# Arginine and proline metabolism - Xanthomonas oryzae pv. oryzae KACC 10331
KEGG pathway xoo00330
Organism: Xanthomonas oryzae pv. oryzae KACC 10331 (Prokaryotes > Bacteria > other Gammaproteobacteria > Xanthomonas)
Derived from the reference map by orthology, which does not show that the pathway is active here.
Class: Metabolism > Amino acid metabolism

[Proline biosynthesis, glutamate => proline (module M00015, complete in this genome)]
1. L-Glutamate => L-Glutamyl 5-phosphate. ATP + L-Glutamate <=> ADP + L-Glutamyl 5-phosphate (R00239, EC 2.7.2.11). Catalysed by glutamate 5-kinase: proB (XOO2666).
2. L-Glutamyl 5-phosphate => L-Glutamate 5-semialdehyde. L-Glutamate 5-semialdehyde + Orthophosphate + NADP+ <=> L-Glutamyl 5-phosphate + NADPH + H+ (R03313, EC 1.2.1.41). Catalysed by glutamate-5-semialdehyde dehydrogenase: proA (XOO2665).
3. L-Glutamate 5-semialdehyde <=> (S)-1-Pyrroline-5-carboxylate. L-Glutamate 5-semialdehyde <=> (S)-1-Pyrroline-5-carboxylate + H2O (R03314). Non-enzymatic.
4. (S)-1-Pyrroline-5-carboxylate <=> L-Proline. L-Proline + NADP+ <=> (S)-1-Pyrroline-5-carboxylate + NADPH + H+ (R01251, EC 1.5.1.2). Catalysed by pyrroline-5-carboxylate reductase: proC (XOO1416).

[Proline degradation, proline => glutamate (module M00970, complete in this genome)]
1. L-Proline => (S)-1-Pyrroline-5-carboxylate. L-Proline + Quinone <=> (S)-1-Pyrroline-5-carboxylate + Hydroquinone (R01253, EC 1.5.5.2). Catalysed by RHH-type transcriptional regulator, proline utilization regulon repressor / proline dehydrogenase / delta 1-pyrroline-5-carboxylate dehydrogenase: putA (XOO4145).
2. (S)-1-Pyrroline-5-carboxylate <=> L-Glutamate 5-semialdehyde. L-Glutamate 5-semialdehyde <=> (S)-1-Pyrroline-5-carboxylate + H2O (R03314). Non-enzymatic.
3. L-Glutamate 5-semialdehyde => L-Glutamate. L-Glutamate 5-semialdehyde + NADP+ + H2O <=> L-Glutamate + NADPH + H+ (R13148, EC 1.2.1.88). Catalysed by RHH-type transcriptional regulator, proline utilization regulon repressor / proline dehydrogenase / delta 1-pyrroline-5-carboxylate dehydrogenase: putA.

[Polyamine biosynthesis, arginine => agmatine => putrescine => spermidine (module M00133, partly present)]
1. L-Arginine => Agmatine. L-Arginine <=> Agmatine + CO2 (R00566, EC 4.1.1.19). Catalysed by arginine decarboxylase: speA (XOO0220).
2. Agmatine => Putrescine. Reaction R01157. No gene is listed for this step.
3. New starting compound: S-Adenosyl-L-methionine => S-Adenosylmethioninamine. S-Adenosyl-L-methionine + H+ <=> S-Adenosylmethioninamine + CO2 (R00178, EC 4.1.1.50). Catalysed by S-adenosylmethionine decarboxylase: speD (XOO4157).
4. S-Adenosylmethioninamine + Putrescine => Spermidine. S-Adenosylmethioninamine + Putrescine <=> 5'-Methylthioadenosine + Spermidine (R01920, EC 2.5.1.16). Catalysed by spermidine synthase: speE (XOO0219).

[Further reactions]
N4-Acetylaminobutanal => 4-Acetamidobutanoate. N4-Acetylaminobutanal + NAD+ + H2O <=> 4-Acetamidobutanoate + NADH + H+ (R05050, EC 1.2.1.3). Catalysed by aldehyde dehydrogenase (NAD+): badH (XOO3729).
gamma-L-Glutamylputrescine => gamma-Glutamyl-gamma-aminobutyraldehyde. gamma-L-Glutamylputrescine + H2O + Oxygen <=> gamma-Glutamyl-gamma-aminobutyraldehyde + Ammonia + Hydrogen peroxide (R07415, EC 1.4.3.-). Catalysed by gamma-glutamylputrescine oxidase: ordL (XOO2786).
(S)-1-Pyrroline-5-carboxylate <=> L-Proline. L-Proline + NAD+ <=> (S)-1-Pyrroline-5-carboxylate + NADH + H+ (R01248, EC 1.5.1.2). Catalysed by pyrroline-5-carboxylate reductase: proC.
L-Arginine => L-Ornithine. L-Arginine + H2O <=> L-Ornithine + Urea (R00551, EC 3.5.3.1). Catalysed by arginase: argI (XOO0435).
N-Carbamoylputrescine => Putrescine. N-Carbamoylputrescine + H2O <=> Putrescine + CO2 + Ammonia (R01152, EC 3.5.1.53). Catalysed by N-carbamoylputrescine amidase: XOO2176.
4-Aminobutyraldehyde => 4-Aminobutanoate. 4-Aminobutyraldehyde + NADP+ + H2O <=> 4-Aminobutanoate + NADPH + H+ (R01986, EC 1.2.1.3). Catalysed by aldehyde dehydrogenase (NAD+): badH.
4-Aminobutyraldehyde => 4-Aminobutanoate. 4-Aminobutyraldehyde + NAD+ + H2O <=> 4-Aminobutanoate + NADH + H+ (R02549, EC 1.2.1.3). Catalysed by aldehyde dehydrogenase (NAD+): badH.
Creatinine => N-Methylhydantoin. Creatinine + H2O <=> N-Methylhydantoin + Ammonia (R02922, EC 3.5.4.21). Catalysed by cytosine/creatinine deaminase: codA (XOO3979).
L-Glutamate 5-semialdehyde => L-Glutamate. L-Glutamate 5-semialdehyde + NAD+ + H2O <=> L-Glutamate + NADH + H+ (R00245, EC 1.2.1.88). Catalysed by RHH-type transcriptional regulator, proline utilization regulon repressor / proline dehydrogenase / delta 1-pyrroline-5-carboxylate dehydrogenase: putA.
(S)-1-Pyrroline-5-carboxylate => L-Glutamate. (S)-1-Pyrroline-5-carboxylate + NAD+ + 2 H2O <=> L-Glutamate + NADH + H+ (R00707, EC 1.2.1.88). Catalysed by RHH-type transcriptional regulator, proline utilization regulon repressor / proline dehydrogenase / delta 1-pyrroline-5-carboxylate dehydrogenase: putA.
L-1-Pyrroline-3-hydroxy-5-carboxylate => Hydroxyproline. Hydroxyproline + NAD+ <=> L-1-Pyrroline-3-hydroxy-5-carboxylate + NADH + H+ (R03291, EC 1.5.1.2). Catalysed by pyrroline-5-carboxylate reductase: proC.
L-1-Pyrroline-3-hydroxy-5-carboxylate => Hydroxyproline. Hydroxyproline + NADP+ <=> L-1-Pyrroline-3-hydroxy-5-carboxylate + NADPH + H+ (R03293, EC 1.5.1.2). Catalysed by pyrroline-5-carboxylate reductase: proC.
L-4-Hydroxyglutamate semialdehyde => L-erythro-4-Hydroxyglutamate. L-erythro-4-Hydroxyglutamate + NADH + H+ <=> L-4-Hydroxyglutamate semialdehyde + NAD+ + H2O (R05051, EC 1.2.1.88). Catalysed by RHH-type transcriptional regulator, proline utilization regulon repressor / proline dehydrogenase / delta 1-pyrroline-5-carboxylate dehydrogenase: putA.
L-1-Pyrroline-3-hydroxy-5-carboxylate => L-erythro-4-Hydroxyglutamate. L-1-Pyrroline-3-hydroxy-5-carboxylate + NAD+ + 2 H2O <=> L-erythro-4-Hydroxyglutamate + NADH + H+ (R04444, EC 1.2.1.88). Catalysed by RHH-type transcriptional regulator, proline utilization regulon repressor / proline dehydrogenase / delta 1-pyrroline-5-carboxylate dehydrogenase: putA.
L-1-Pyrroline-3-hydroxy-5-carboxylate => L-erythro-4-Hydroxyglutamate. L-1-Pyrroline-3-hydroxy-5-carboxylate + NADP+ + 2 H2O <=> L-erythro-4-Hydroxyglutamate + NADPH + H+ (R04445, EC 1.2.1.88). Catalysed by RHH-type transcriptional regulator, proline utilization regulon repressor / proline dehydrogenase / delta 1-pyrroline-5-carboxylate dehydrogenase: putA.

[Modules complete in this genome]
Proline biosynthesis, glutamate => proline (M00015)
Proline degradation, proline => glutamate (M00970)
